Lysine metabolism in an organism or community that the file does not name
Subsystem of iEC042_1314 (pascalaldo/bigg_models_data), a genome-scale metabolic model of an organism or community that the file does not name. It holds 3 reactions and 3 genes.
The model file names no subsystems; reactions are grouped by the subsystem or pathway that their identifiers have in BiGG, VMH, KEGG or MetaCyc, so a group may be only a fragment of its pathway.

1. Piperideine dehydrogenase (PPRDNDH), EC 1.5.1
   2 H2O + NAD+ + Piperideine -> 5-Aminopentanoate + H+ + NADH  (cytosol)
   Genes: EC042_3415

2. glutarate-semialdehyde:NAD+ oxidoreductase (OXPTNDH), EC 1.2.1.20
   H2O + NAD+ + 5-Oxopentanoate <-> Glutarate + 2 H+ + NADH  (cytosol)
   Genes: EC042_2858

3. glutaryl-CoA synthetase (GLCOAS), EC 6.2.1.6
   ATP + CoA + Glutarate -> ADP + Glutaryl-CoA + Phosphate  (cytosol)
   Genes: EC042_0746